AGORA2 Enterococcus faecium UAA720: Squalene and cholesterol synthesis
Organism: Enterococcus faecium UAA720
5 reactions and 5 genes.

1. Hydroxymethylglutaryl CoA synthase (HMGCOAS), EC 2.3.3.10
   CoA + H+ + Hydroxymethylglutaryl-CoA ⇌ Acetoacetyl-CoA + Acetyl-CoA + H2O  (cytosol)
   Genes: SK9_RS07685
   MetaNetX MNXR100660

2. Mevalonate Kinase (ATP) Cytosol (MEVK1c)
   ATP + (R)-mevalonate → (R)-5-phosphonatomevalonate(3-) + ADP + H+  (cytosol)
   Genes: SK9_RS05370
   MetaNetX MNXR3507

3. Phosphomevalonate Kinase, Cytosol (PMEVKc)
   (R)-5-phosphonatomevalonate(3-) + ATP → (R)-5-Diphosphomevalonate + ADP  (cytosol)
   Genes: SK9_RS05360
   MetaNetX MNXR69766

4. Diphosphomevalonate Decarboxylase, Cytosol (DPMVDc)
   (R)-5-Diphosphomevalonate + ATP → ADP + CO2 + Isopentenyl diphosphate + phosphate  (cytosol)
   Genes: SK9_RS05365
   MetaNetX MNXR68753

5. Isopentenyl-Diphosphate D-Isomerase (IPDDI), EC 5.3.3.2
   Isopentenyl diphosphate ⇌ Dimethylallyl diphosphate  (cytosol)
   Genes: SK9_RS05355
   Rhea 23287; KEGG R01123; MetaNetX MNXR100796

Genes: SK9_RS05365, SK9_RS07685, SK9_RS05355, SK9_RS05370, SK9_RS05360